One subsystem of AGORA2 Lactobacillus iners SPIN 1401G, a genome-scale metabolic model of Lactobacillus iners SPIN 1401G, version 2.01: 3 reactions and 3 genes.
Reactions are grouped by the subsystem they have in other AGORA2 strains.

1. adenylsuccinate lyase, EC 4.3.2.2
   N6-(1,2-Dicarboxyethyl)-AMP <=> AMP + Fumarate  (cytoplasm)
   Genes: HMPREF9210_RS00040 or WP_006728889.1 or WP_006728889.1 or HMPREF9210_RS00040

2. adenylosuccinate lyase, EC 4.3.2.2
   (S)-2-[5-Amino-1-(5-phospho-D-ribosyl)imidazole-4-carboxamido]succinate <=> 5-Amino-1-(5-Phospho-D-ribosyl)imidazole-4-carboxamide + Fumarate  (cytoplasm)
   Genes: HMPREF9210_RS00040 or WP_006728889.1 or HMPREF9210_RS00040 or WP_006728889.1

3. phosphoribosylaminoimidazole synthase, EC 6.3.3.1
   ATP + 2-(Formamido)-N1-(5-phospho-D-ribosyl)acetamidine => ADP + 5-amino-1-(5-phospho-D-ribosyl)imidazole + 2 proton + hydrogenphosphate  (cytoplasm)
   Genes: 879295.3.5_11.peg

Genes: HMPREF9210_RS00040, WP_006728889.1, 879295.3.5_11.peg

Subsystem: Purine synthesis